SRR9275276.asm1 (Gibbons-Lab/2021_microbiome_course_data): Transport, solvent extrusion
Organism: an organism or community that the file does not name
16 reactions and 6 genes.
The model file names no subsystems; reactions are grouped by the subsystem or pathway that their identifiers have in BiGG, VMH, KEGG or MetaCyc, so a group may be only a fragment of its pathway.

1. Ampicilin  transport out via proton antiport TtgABC system  cytoplasmexternal (APCt5)
   Ampicillin [cytosol] + H+ [periplasm] => Ampicillin [extracellular space] + H+ [cytosol]
   Genes: k141_11_6 or (k141_37_129 and k141_78_22 and k141_89_50)

2. Ampicilin  transport out via proton antiport TtgABC system  periplasmexternal (APCt6)
   Ampicillin [periplasm] + H+ [periplasm] => Ampicillin [extracellular space] + H+ [cytosol]
   Genes: k141_11_6 or (k141_37_129 and k141_78_22 and k141_89_50)

3. Chloramphenicol extrusion (CMt2ex)
   Chloramphenicol [cytosol] + H+ [periplasm] => Chloramphenicol [extracellular space] + H+ [cytosol]
   Genes: k141_11_6 or (k141_37_129 and k141_78_22 and k141_89_50)

4. Chloramphenicol extrusion via ABC system (CMtexabc)
   ATP [cytosol] + Chloramphenicol [cytosol] + H2O [cytosol] => ADP [cytosol] + Chloramphenicol [extracellular space] + H+ [cytosol] + Phosphate [cytosol]
   Genes: k141_78_94

5. Formaldehyde extrusion pump (FALDep)
   Formaldehyde [cytosol] + H+ [periplasm] => Formaldehyde [extracellular space] + H+ [cytosol]
   Genes: k141_37_129 and k141_78_22

6. Formaldehyde extrusion  pp (FALDtpp2)
   Formaldehyde [cytosol] + H+ [periplasm] => Formaldehyde [periplasm] + H+ [cytosol]
   Genes: k141_64_43

7. Indole transport out via proton antiport  cytosolexternal (INDOLEt5)
   H+ [periplasm] + Indole [cytosol] => H+ [cytosol] + Indole [extracellular space]
   Genes: k141_11_6 or (k141_37_129 and k141_78_22 and k141_89_50)

8. Indole transport out via proton antiport  periplasmexternal (INDOLEt6)
   H+ [periplasm] + Indole [periplasm] => H+ [cytosol] + Indole [extracellular space]
   Genes: k141_11_6 or (k141_37_129 and k141_78_22 and k141_89_50)

9. M xylene  transport out via proton antiport  cytosolexternal (MXYLt5)
   H+ [periplasm] + M-Xylene [cytosol] => H+ [cytosol] + M-Xylene [extracellular space]
   Genes: k141_11_6 or (k141_37_129 and k141_78_22 and k141_89_50)

10. M xylene transport out via proton antiport  periplasmexternal (MXYLt6)
   H+ [periplasm] + M-Xylene [periplasm] => H+ [cytosol] + M-Xylene [extracellular space]
   Genes: k141_11_6 or (k141_37_129 and k141_78_22 and k141_89_50)

11. Phenylethanol extrusiont via ABC system (PEALtabc)
   ATP [cytosol] + H2O [cytosol] + Phenylethyl alcohol [cytosol] => ADP [cytosol] + H+ [cytosol] + Phenylethyl alcohol [extracellular space] + Phosphate [cytosol]
   Genes: k141_78_94

12. P xylene  transport out via proton antiport  cytosolexternal (PXYLt5)
   H+ [periplasm] + P-methyltoluene [cytosol] => H+ [cytosol] + P-methyltoluene [extracellular space]
   Genes: k141_11_6 or (k141_37_129 and k141_78_22 and k141_89_50)

13. P xylene transport out via proton antiport  periplasmexternal (PXYLt6)
   H+ [periplasm] + P-methyltoluene [periplasm] => H+ [cytosol] + P-methyltoluene [extracellular space]
   Genes: k141_11_6 or (k141_37_129 and k141_78_22 and k141_89_50)

14. Toluene  transport out via proton antiport  cytosolexternal (TOLt5)
   H+ [periplasm] + Toluene [cytosol] => H+ [cytosol] + Toluene [extracellular space]
   Genes: k141_11_6 or (k141_37_129 and k141_78_22 and k141_89_50)

15. Toluene transport out via proton antiport  periplasmexternal (TOLt6)
   H+ [periplasm] + Toluene [periplasm] => H+ [cytosol] + Toluene [extracellular space]
   Genes: k141_11_6 or (k141_37_129 and k141_78_22 and k141_89_50)

16. Tetracycline transport via TtgABC  system (TTRCYCt5)
   H+ [periplasm] + Tetracycline [cytosol] => H+ [cytosol] + Tetracycline [extracellular space]
   Genes: k141_11_6 or (k141_37_129 and k141_78_22 and k141_89_50)

Genes: k141_11_6, k141_37_129, k141_78_22, k141_89_50, k141_78_94, k141_64_43